D-Alanine metabolism in Streptococcus sp. HSISM1
Subsystem of 1316408.3 (emmamglass/Bacterial_Pathogens_GENRE_Database), a genome-scale metabolic model of Streptococcus sp. HSISM1. It holds 3 reactions and 5 genes.
The model file names no subsystems; reactions are grouped by the subsystem or pathway that their identifiers have in BiGG, VMH, KEGG or MetaCyc, so a group may be only a fragment of its pathway.
Gene identifiers with a prefix, such as scp:HMPREF0833_11102, appear to be sequence matches in KEGG and can belong to other species.

- L-Alanine <-> D-Alanine in the cytosol. ALAR (EC 5.1.1.1), encoded by scp:HMPREF0833_11102.
- D-Alanine + (Ribitol phosphate)n + ATP <-> O-D-Alanyl-poly(ribitol phosphate) + PPi + AMP + H+ in the cytosol. D-Alanine:poly(ribitol phosphate) ligase (AMP-forming) (EC 6.1.1.13), encoded by scp:HMPREF0833_11431 or scp:HMPREF0833_11429.
- ATP + 2 D-Alanine -> Ala-Ala + ADP + Phosphate + H+ in the cytosol. ALAALAr (EC 6.3.2.4), encoded by mpar:F7D14_08760 or scp:HMPREF0833_10157.

Genes: scp:HMPREF0833_11431, scp:HMPREF0833_11429, mpar:F7D14_08760, scp:HMPREF0833_10157, scp:HMPREF0833_11102